One subsystem of Photorhabdus luminescens subsp. laumondii TTO1 SEED model (ModelSEED/ProjectNotebooks), a genome-scale metabolic model of Photorhabdus laumondii subsp. laumondii TTO1: 3 reactions and 4 genes.

1. 3-Phospho-D-glycerate:NAD+ 2-oxidoreductase, EC 1.1.1.95
   NAD + 3-Phosphoglycerate ⇌ NADH + H+ + 3-Phosphonooxypyruvate  (cytosol)
   Genes: peg.3441

2. 3-Phosphoserine:2-oxoglutarate aminotransferase, EC 2.6.1.52
   2-Oxoglutarate + phosphoserine ⇌ L-Glutamate + 3-Phosphonooxypyruvate  (cytosol)
   Genes: peg.1532

3. L-O-Phosphoserine phosphohydrolase, EC 3.1.3.3
   H2O + phosphoserine → Phosphate + L-Serine + H+  (cytosol)
   Genes: (peg.464) or (peg.525)

Subsystem: Serine Biosynthesis